Terpenoid backbone biosynthesis in Enterococcus faecalis T18
Subsystem of AGORA2 Enterococcus faecalis T18, a genome-scale metabolic model of Enterococcus faecalis T18, version 2.01. It holds 12 reactions and 6 genes.

reaction | equation | compartment | EC | gene rule | PMID
DXPS: 1-deoxy-D-xylulose 5-phosphate synthase | Glyceraldehyde 3-phosphate + H+ + Pyruvate -> CO2 + 1-deoxy-D-xylulose 5-phosphate | cytosol | 4.1.3.37 | - | -
DXPRIi: 1-deoxy-D-xylulose reductoisomerase | 1-deoxy-D-xylulose 5-phosphate + H+ + NADPH -> 2-C-methyl-D-erythritol 4-phosphate + NADP+ | cytosol | 1.1.1.267 | - | -
MEPCT: 2-C-methyl-D-erythritol 4-phosphate cytidylyltransferase | 2-C-methyl-D-erythritol 4-phosphate + CTP + H+ -> 4-(cytidine 5-diphospho)-2-C-methyl-D-erythritol + Diphosphate | cytosol | 2.7.7.60 | WMY_RS12450 | -
CDPMEK: 4-(cytidine 5-diphospho)-2-C-methyl-D-erythritol kinase | 4-(cytidine 5-diphospho)-2-C-methyl-D-erythritol + ATP -> 2-phospho-4-(cytidine 5-diphospho)-2-C-methyl-D-erythritol + ADP + H+ | cytosol | 2.7.1.148 | WMY_RS03690 | -
MECDPS: 2-C-methyl-D-erythritol 2,4-cyclodiphosphate synthase | 2-phospho-4-(cytidine 5-diphospho)-2-C-methyl-D-erythritol -> 2-C-methyl-D-erythritol 2,4-cyclodiphosphate + CMP | cytosol | 4.6.1.12 | WMY_RS03645 | -
MECDPDH2: 2C-methyl-D-erythritol 2,4 cyclodiphosphate dehydratase | 2-C-methyl-D-erythritol 2,4-cyclodiphosphate + NADH -> 1-hydroxy-2-methyl-2-(E)-butenyl 4-diphosphate + H2O + NAD+ | cytosol | 1.17.7.1 | - | -
DMPPS: 1-hydroxy-2-methyl-2-(E)-butenyl 4-diphosphate reductase (dmpp) | 1-hydroxy-2-methyl-2-(E)-butenyl 4-diphosphate + H+ + NADH -> Dimethylallyl diphosphate + H2O + NAD+ | cytosol | 1.17.1.2 | - | -
GGTT: geranylgeranyltranstransferase | 2-trans,6-trans,10-trans-geranylgeranyl diphosphate(3-) + Isopentenyl diphosphate -> all-trans-Pentaprenyl diphosphate + Diphosphate | cytosol | 2.5.1.81 | (WMY_RS12180 or WMY_RS16855) or WMY_RS16850 | -
PPTT: trans-pentaprenyltranstransferase | Isopentenyl diphosphate + all-trans-Pentaprenyl diphosphate -> all-trans-Hexaprenyl diphosphate + Diphosphate | cytosol | 2.5.1.90 | (WMY_RS12180 or WMY_RS16855) or WMY_RS16850 | -
HEXTT: trans-hexaprenyltranstransferase | all-trans-Hexaprenyl diphosphate + Isopentenyl diphosphate -> all-trans-Heptaprenyl diphosphate + Diphosphate | cytosol | 2.5.1.30 | (WMY_RS12180 or WMY_RS16855) and WMY_RS16850 | -
HETT: all-trans-Heptaprenyltransferase | all-trans-Heptaprenyl diphosphate + Isopentenyl diphosphate -> all-trans-Octaprenyl diphosphate + Diphosphate | cytosol | 2.5.1.90 | - | -
PREN: prenyl transferase | Farnesyl diphosphate + 4 Isopentenyl diphosphate -> all-trans-Heptaprenyl diphosphate + 4 Diphosphate | cytosol | 2.5.1.30 | - | -